Terpenoid backbone biosynthesis in Bacillus cereus HuA3 9
Subsystem of AGORA2 Bacillus cereus HuA3 9, a genome-scale metabolic model of Bacillus cereus HuA3 9, version 2.01. It holds 18 reactions and 21 genes.

1. 1-deoxy-D-xylulose 5-phosphate synthase (DXPS), EC 4.1.3.37
   Glyceraldehyde 3-phosphate + H+ + Pyruvate => CO2 + 1-deoxy-D-xylulose 5-phosphate  (cytosol)
   Genes: 1053205.3.3246.peg
   MetaNetX MNXR55306

2. 1-deoxy-D-xylulose reductoisomerase, reversible (DXPRIr), EC 1.1.1.267
   1-deoxy-D-xylulose 5-phosphate + H+ + NADPH <=> 2-C-methyl-D-erythritol 4-phosphate + NADP+  (cytosol)
   Genes: (IGA_RS21575 or IGA_RS26560) or (WP_016096669.1 or WP_002014547.1)
   MetaNetX MNXR1818

3. 2-C-methyl-D-erythritol 4-phosphate cytidylyltransferase (MEPCT), EC 2.7.7.60
   2-C-methyl-D-erythritol 4-phosphate + CTP + H+ => 4-(cytidine 5-diphospho)-2-C-methyl-D-erythritol + Diphosphate  (cytosol)
   Genes: IGA_RS10315 or WP_016095186.1
   MetaNetX MNXR69431

4. 4-(cytidine 5-diphospho)-2-C-methyl-D-erythritol kinase (CDPMEK), EC 2.7.1.148
   4-(cytidine 5-diphospho)-2-C-methyl-D-erythritol + ATP => 2-phospho-4-(cytidine 5-diphospho)-2-C-methyl-D-erythritol + ADP + H+  (cytosol)
   Genes: IGA_RS10830
   MetaNetX MNXR1102

5. 2-C-methyl-D-erythritol 2,4-cyclodiphosphate synthase (MECDPS), EC 4.6.1.12
   2-phospho-4-(cytidine 5-diphospho)-2-C-methyl-D-erythritol => 2-C-methyl-D-erythritol 2,4-cyclodiphosphate + CMP  (cytosol)
   Genes: IGA_RS10320 or WP_000488386.1
   MetaNetX MNXR3474

6. 2C-methyl-D-erythritol 2,4 cyclodiphosphate dehydratase (MECDPDH2), EC 1.17.7.1
   2-C-methyl-D-erythritol 2,4-cyclodiphosphate + NADH => 1-hydroxy-2-methyl-2-(E)-butenyl 4-diphosphate + H2O + NAD+  (cytosol)
   Genes: IGA_RS19215
   MetaNetX MNXR55700

7. 1-hydroxy-2-methyl-2-(E)-butenyl 4-diphosphate reductase (dmpp) (DMPPS), EC 1.17.1.2
   1-hydroxy-2-methyl-2-(E)-butenyl 4-diphosphate + H+ + NADH => Dimethylallyl diphosphate + H2O + NAD+  (cytosol)
   Genes: IGA_RS19170 or WP_002067184.1
   MetaNetX MNXR68731

8. 4-hydroxy-3-methylbut-2-enyl diphosphate reductase (NADP), reversible (DMPPS2r), EC 1.17.1.2
   1-hydroxy-2-methyl-2-(E)-butenyl 4-diphosphate + H+ + NADPH <=> Dimethylallyl diphosphate + H2O + NADP+  (cytosol)
   Genes: IGA_RS19170 or WP_002067184.1
   MetaNetX MNXR71767

9. dimethylallyl-diphosphate:leachianone-G 2-dimethylallyltransferase (LCNGDMAT)
   Dimethylallyl diphosphate + Leachianone G <=> Diphosphate + Sophoraflavanone G  (cytosol)
   Genes: IGA_RS22285

10. dimethylallyl-diphosphate:naringenin 8-dimethylallyltransferase (NGNDMAT)
   Dimethylallyl diphosphate + Naringenin <=> Flavaprenin + Diphosphate  (cytosol)
   Genes: IGA_RS15335 or WP_002066251.1 or IGA_RS16435

11. 1-hydroxy-2-methyl-2-(E)-butenyl 4-diphosphate reductase (ipdp) (IPDPS), EC 1.17.1.2
   1-hydroxy-2-methyl-2-(E)-butenyl 4-diphosphate + H+ + NADH => H2O + Isopentenyl diphosphate + NAD+  (cytosol)
   Genes: IGA_RS19170 or WP_002067184.1
   MetaNetX MNXR55660

12. geranylgeranyltranstransferase (GGTT), EC 2.5.1.81
   2-trans,6-trans,10-trans-geranylgeranyl diphosphate(3-) + Isopentenyl diphosphate => all-trans-Pentaprenyl diphosphate + Diphosphate  (cytosol)
   Genes: (IGA_RS03810 or WP_002011823.1) or IGA_RS03820
   MetaNetX MNXR71442

13. trans-pentaprenyltranstransferase (PPTT), EC 2.5.1.90
   Isopentenyl diphosphate + all-trans-Pentaprenyl diphosphate => all-trans-Hexaprenyl diphosphate + Diphosphate  (cytosol)
   Genes: (IGA_RS03810 or WP_002011823.1) or IGA_RS03820
   MetaNetX MNXR74519

14. trans-hexaprenyltranstransferase (HEXTT), EC 2.5.1.30
   all-trans-Hexaprenyl diphosphate + Isopentenyl diphosphate => all-trans-Heptaprenyl diphosphate + Diphosphate  (cytosol)
   Genes: (WP_002011823.1 or IGA_RS03810) and IGA_RS03820
   MetaNetX MNXR69238

15. all-trans-Heptaprenyltransferase (HETT), EC 2.5.1.90
   all-trans-Heptaprenyl diphosphate + Isopentenyl diphosphate => all-trans-Octaprenyl diphosphate + Diphosphate  (cytosol)
   MetaNetX MNXR74518

16. prenyl transferase (PREN), EC 2.5.1.30
   Farnesyl diphosphate + 4 Isopentenyl diphosphate => all-trans-Heptaprenyl diphosphate + 4 Diphosphate  (cytosol)

17. isopentenyl-diphosphateNAD(P)+ oxidoreductase (IPDPS2), EC 1.17.1.2
   1-hydroxy-2-methyl-2-(E)-butenyl 4-diphosphate + H+ + NADPH => H2O + Isopentenyl diphosphate + NADP+  (cytosol)
   Genes: IGA_RS19170 or WP_002067184.1
   MetaNetX MNXR57060

18. S-prenyl-L-cysteine:oxygen oxidoreductase (PCYSOR)
   H2O + O2 + Prenyl-L-cysteine => L-cysteine + Hydrogen peroxide + Prenal  (cytosol)
   Genes: WP_016094302.1

Genes: IGA_RS10830, IGA_RS19170, WP_002067184.1, IGA_RS21575, IGA_RS26560, WP_016096669.1, WP_002014547.1, 1053205.3.3246.peg, IGA_RS03810, WP_002011823.1, IGA_RS03820, IGA_RS22285, IGA_RS19215, IGA_RS10320, WP_000488386.1, IGA_RS10315, WP_016095186.1, IGA_RS15335, WP_002066251.1, IGA_RS16435, WP_016094302.1